A KEGG organism pathway
Organism: Streptomyces sp. ID38640 (Prokaryotes > Bacteria > Actinomycetota > Streptomyces)
The steps and any description are KEGG's general ones. This genome's genes are matched to them by orthology.
Only part of this genome's gene assignments is listed here.

[Reactions]
* Nitrite => Ammonia. Ammonia + 3 NAD+ + 2 H2O <=> Nitrite + 3 NADH + 3 H+ (R00787, EC 1.7.1.15). Catalysed by nitrite reductase (NADH) small subunit: nirD (G7Z12_25490).

This pathway is Nitrogen cycle - Streptomyces sp. ID38640.
KEGG pathway stid01310
Class: Pathway map
